Propanoate metabolism in an organism or community that the file does not name
Subsystem of M_xanthus_model_V3_hdca_ttdca (BondonMickael/M_xanthus-E_coli-Predation), a genome-scale metabolic model of an organism or community that the file does not name. It holds 4 reactions and 13 genes.
The model file names no subsystems; reactions are grouped by the subsystem or pathway that their identifiers have in BiGG, VMH, KEGG or MetaCyc, so a group may be only a fragment of its pathway.

1. propanoyl-CoA:oxaloacetate C-propanoyltransferase (thioester-hydrolysing, 1-carboxyethyl-forming) [c], EC 2.3.3.5, 4.1.3.31
   2-Methylcitrate + CoA + H+ <=> H2O + Oxaloacetate + Propionyl-CoA  (cytosol)
   Genes: MXAN_0407

2. Propionyladenylate:CoA propionyltransferase [c], EC 6.2.1.17, 6.2.1.1
   Propionyladenylate + CoA => AMP + H+ + Propionyl-CoA  (cytosol)
   Genes: MXAN_5856 and MXAN_0949 and MXAN_2570

3. Propane-1,3-diol:NAD+ 1-oxidoreductase, EC 1.1.1.202, 1.1.1.1
   H+ + NADH + Propanal <=> Optal + NAD  (cytosol)
   Genes: MXAN_0456 and MXAN_7323 and MXAN_5629 and MXAN_2314 and MXAN_6791 and MXAN_2282 and MXAN_4266 and MXAN_2881

4. Acetoacetyl-CoA:acetate CoA-transferase, EC 2.8.3.8, 2.8.3.-
   Acetoacetyl-CoA + Acetate => Acetoacetate + Acetyl-CoA  (cytosol)
   Genes: MXAN_3790

Genes: MXAN_0407, MXAN_5856, MXAN_0949, MXAN_2570, MXAN_0456, MXAN_7323, MXAN_5629, MXAN_2314, MXAN_6791, MXAN_2282, MXAN_4266, MXAN_2881, MXAN_3790